A KEGG organism pathway
Organism: Klebsiella pneumoniae subsp. pneumoniae 1084 (serotype K1) (Prokaryotes > Bacteria > Enterobacteria > Klebsiella)
Projected from a reference pathway through KEGG orthologs, so not all of it need apply to this organism.

Reaction sequence 1 (genes listed for only part of it)
(1) L-Methionine => S-Adenosyl-L-methionine. Orthophosphate + Diphosphate + S-Adenosyl-L-methionine <=> ATP + L-Methionine + H2O (R00177, EC 2.5.1.6). Catalysed by S-adenosylmethionine synthetase: A79E_0743.
(2) S-Adenosyl-L-methionine => S-Adenosylmethioninamine. S-Adenosyl-L-methionine + H+ <=> S-Adenosylmethioninamine + CO2 (R00178, EC 4.1.1.50). Catalysed by S-adenosylmethionine decarboxylase: A79E_4172.
(3) S-Adenosylmethioninamine => 5'-Methylthioadenosine. S-Adenosylmethioninamine + Putrescine <=> 5'-Methylthioadenosine + Spermidine (R01920, EC 2.5.1.16). Catalysed by spermidine synthase: A79E_4171.
(4) 5'-Methylthioadenosine => 5-Methylthio-D-ribose. 5'-Methylthioadenosine + H2O <=> Adenine + 5-Methylthio-D-ribose (R01401, EC 3.2.2.9). Catalysed by adenosylhomocysteine nucleosidase: A79E_4116.
(5) 5-Methylthio-D-ribose => S-Methyl-5-thio-D-ribose 1-phosphate. ATP + 5-Methylthio-D-ribose <=> ADP + S-Methyl-5-thio-D-ribose 1-phosphate (R04143, EC 2.7.1.100). Catalysed by 5-methylthioribose kinase: A79E_3614.
Alternative to steps 4-5: 5'-Methylthioadenosine => S-Methyl-5-thio-D-ribose 1-phosphate. 5'-Methylthioadenosine + Orthophosphate <=> Adenine + S-Methyl-5-thio-D-ribose 1-phosphate (R01402, EC 2.4.2.28). Catalysed by purine-nucleoside/S-methyl-5'-thioadenosine phosphorylase / adenosine deaminase: A79E_1185, A79E_2129.
(6) S-Methyl-5-thio-D-ribose 1-phosphate <=> S-Methyl-5-thio-D-ribulose 1-phosphate (R04420, EC 5.3.1.23). Catalysed by methylthioribose-1-phosphate isomerase: A79E_3613.
(7) S-Methyl-5-thio-D-ribulose 1-phosphate => 2,3-Diketo-5-methylthiopentyl-1-phosphate. S-Methyl-5-thio-D-ribulose 1-phosphate <=> 2,3-Diketo-5-methylthiopentyl-1-phosphate + H2O (R07392, EC 4.2.1.109). Catalysed by methylthioribulose-1-phosphate dehydratase: A79E_3606.
(8) 2,3-Diketo-5-methylthiopentyl-1-phosphate => 2-Hydroxy-3-keto-5-methylthiopentenyl-1-phosphate. Reaction R07393. No gene is listed for this step.
(9) 2-Hydroxy-3-keto-5-methylthiopentenyl-1-phosphate => 1,2-Dihydroxy-5-(methylthio)pent-1-en-3-one. Reaction R07394. No gene is listed for this step.
Alternative to steps 8-9: 2,3-Diketo-5-methylthiopentyl-1-phosphate => 1,2-Dihydroxy-5-(methylthio)pent-1-en-3-one. 2,3-Diketo-5-methylthiopentyl-1-phosphate + H2O <=> 1,2-Dihydroxy-5-(methylthio)pent-1-en-3-one + Orthophosphate (R07395, EC 3.1.3.77). Catalysed by enolase-phosphatase E1: A79E_3596.
(10) 1,2-Dihydroxy-5-(methylthio)pent-1-en-3-one => 4-Methylthio-2-oxobutanoic acid. 1,2-Dihydroxy-5-(methylthio)pent-1-en-3-one + Oxygen <=> 4-Methylthio-2-oxobutanoic acid + Formate (R07364, EC 1.13.11.54). Catalysed by 1,2-dihydroxy-3-keto-5-methylthiopentene dioxygenase: A79E_3597.
(11) 4-Methylthio-2-oxobutanoic acid => L-Methionine. 4-Methylthio-2-oxobutanoic acid + L-Glutamate <=> L-Methionine + 2-Oxoglutarate (R07396, EC 2.6.1.57). Catalysed by aromatic-amino-acid transaminase: A79E_2800, A79E_4749. Alternatively: L-Glutamine + 4-Methylthio-2-oxobutanoic acid <=> 2-Oxoglutaramate + L-Methionine (R12507, EC 2.6.1.117). Catalysed by L-glutamine---4-(methylsulfanyl)-2-oxobutanoate aminotransferase: A79E_2804.

Reaction sequence 2 (genes listed for only part of it)
(1) L-Aspartate => 4-Phospho-L-aspartate. ATP + L-Aspartate <=> ADP + 4-Phospho-L-aspartate (R00480, EC 2.7.2.4). Catalysed by aspartate kinase: A79E_4780; bifunctional aspartokinase / homoserine dehydrogenase 1: A79E_4289; bifunctional aspartokinase / homoserine dehydrogenase 2: A79E_4954.
(2) 4-Phospho-L-aspartate => L-Aspartate 4-semialdehyde. L-Aspartate 4-semialdehyde + Orthophosphate + NADP+ <=> 4-Phospho-L-aspartate + NADPH + H+ (R02291, EC 1.2.1.11). Catalysed by aspartate-semialdehyde dehydrogenase: A79E_0315, A79E_2461.
(3) L-Aspartate 4-semialdehyde <=> L-Homoserine. L-Homoserine + NAD+ <=> L-Aspartate 4-semialdehyde + NADH + H+ (R01773, EC 1.1.1.3). Catalysed by bifunctional aspartokinase / homoserine dehydrogenase 1: A79E_4289; bifunctional aspartokinase / homoserine dehydrogenase 2: A79E_4954. Alternatively: L-Homoserine + NADP+ <=> L-Aspartate 4-semialdehyde + NADPH + H+ (R01775, EC 1.1.1.3). Catalysed by bifunctional aspartokinase / homoserine dehydrogenase 1: A79E_4289; bifunctional aspartokinase / homoserine dehydrogenase 2: A79E_4954.
(4) L-Homoserine <=> O-Succinyl-L-homoserine. Succinyl-CoA + L-Homoserine <=> CoA + O-Succinyl-L-homoserine (R01777, EC 2.3.1.46). Catalysed by homoserine O-succinyltransferase/O-acetyltransferase: A79E_4791.
(5) O-Succinyl-L-homoserine => L-Cystathionine. O-Succinyl-L-homoserine + L-Cysteine <=> L-Cystathionine + Succinate (R03260, EC 2.5.1.48). Catalysed by cystathionine gamma-synthase: A79E_4955.
(6) From the product of step 3: L-Homoserine => O-Phospho-L-homoserine. ATP + L-Homoserine <=> ADP + O-Phospho-L-homoserine (R01771, EC 2.7.1.39). Catalysed by homoserine kinase: A79E_4288.
(7) O-Phospho-L-homoserine => L-Cystathionine. Reaction R13363. No gene is listed for this step.
(8) L-Cystathionine => L-Homocysteine. L-Cystathionine + H2O <=> L-Homocysteine + Ammonia + Pyruvate (R01286, EC 4.4.1.13). Catalysed by cysteine-S-conjugate beta-lyase: A79E_0694; cysteine-S-conjugate beta-lyase: A79E_2726.
(9) L-Homocysteine => L-Methionine. 5-Methyltetrahydrofolate + L-Homocysteine <=> Tetrahydrofolate + L-Methionine (R00946, EC 2.1.1.13). Catalysed by 5-methyltetrahydrofolate--homocysteine methyltransferase: A79E_4786. Alternatively: 5-Methyltetrahydropteroyltri-L-glutamate + L-Homocysteine <=> Tetrahydropteroyltri-L-glutamate + L-Methionine (R04405, EC 2.1.1.14). Catalysed by 5-methyltetrahydropteroyltriglutamate--homocysteine methyltransferase: A79E_2088, A79E_4863.

Reaction sequence 3
(1) L-Methionine => S-Adenosyl-L-methionine. Reaction R00177 (A79E_0743), as in step 1 of reaction sequence 1.
(2) S-Adenosyl-L-methionine => S-Adenosyl-L-homocysteine. S-Adenosyl-L-methionine + DNA cytosine <=> S-Adenosyl-L-homocysteine + 5-Methylcytosine in DNA (R04858, EC 2.1.1.37). Catalysed by DNA (cytosine-5)-methyltransferase 1: A79E_1803, A79E_4451.
(3) S-Adenosyl-L-homocysteine => L-Homocysteine. S-Adenosyl-L-homocysteine + H2O <=> Adenosine + L-Homocysteine (R00192, EC 3.13.2.1). Catalysed by adenosylhomocysteinase: A79E_1644.
(4) L-Serine + L-Homocysteine => L-Cystathionine. L-Serine + L-Homocysteine <=> L-Cystathionine + H2O (R01290, EC 4.2.1.22). Catalysed by cystathionine beta-synthase: A79E_0713.

Reaction sequence 4
(1) L-Serine <=> O-Acetyl-L-serine. L-Serine + Acetyl-CoA <=> O-Acetyl-L-serine + CoA (R00586, EC 2.3.1.30). Catalysed by serine O-acetyltransferase: A79E_0164.
(2) O-Acetyl-L-serine + Hydrogen sulfide => L-Cysteine. O-Acetyl-L-serine + Hydrogen sulfide <=> L-Cysteine + Acetate (R00897, EC 2.5.1.47). Catalysed by cysteine synthase: A79E_1339, A79E_3874.

Reaction sequence 5 (genes listed for only part of it)
(1) L-Methionine => S-Adenosyl-L-methionine. Reaction R00177 (A79E_0743), as in step 1 of reaction sequence 1.
(2) S-Adenosyl-L-methionine => S-Adenosyl-L-homocysteine. Reaction R10404. No gene is listed for this step.
(3) S-Adenosyl-L-homocysteine => S-Ribosyl-L-homocysteine. S-Adenosyl-L-homocysteine + H2O <=> S-Ribosyl-L-homocysteine + Adenine (R00194, EC 3.2.2.9). Catalysed by adenosylhomocysteine nucleosidase: A79E_4116.
(4) S-Ribosyl-L-homocysteine => L-Homocysteine. S-Ribosyl-L-homocysteine <=> (S)-4,5-Dihydroxypentane-2,3-dione + L-Homocysteine (R01291, EC 4.4.1.21). Catalysed by S-ribosylhomocysteine lyase: A79E_1079.
(5) L-Homocysteine => L-Cystathionine. Reaction R10305. No gene is listed for this step.
(6) L-Cystathionine <=> L-Cysteine. L-Cystathionine + H2O <=> L-Cysteine + Ammonia + 2-Oxobutanoate (R01001, EC 4.4.1.1). Catalysed by cystathionine gamma-lyase: A79E_0712.

Further reactions
1,2-Dihydroxy-5-(methylthio)pent-1-en-3-one => 3-(Methylthio)propanoate. 1,2-Dihydroxy-5-(methylthio)pent-1-en-3-one + Oxygen <=> 3-(Methylthio)propanoate + Formate + CO (R07363, EC 1.13.11.53). Catalysed by 1,2-dihydroxy-3-keto-5-methylthiopentene dioxygenase: A79E_3597.
L-Homocysteine => L-Methionine. S-Methyl-L-methionine + L-Homocysteine <=> 2 L-Methionine (R11063, EC 2.1.1.10). Catalysed by homocysteine S-methyltransferase: A79E_3975.
L-Homoserine => O-Acetyl-L-homoserine. Acetyl-CoA + L-Homoserine <=> CoA + O-Acetyl-L-homoserine (R01776, EC 2.3.1.31). Catalysed by homoserine O-succinyltransferase/O-acetyltransferase: A79E_4791.
O-Acetyl-L-homoserine => L-Homocysteine. O-Acetyl-L-homoserine + Thiosulfate + Thioredoxin + H+ <=> L-Homocysteine + Sulfite + Thioredoxin disulfide + Acetate (R02026). Catalysed by cystathionine gamma-synthase: A79E_4955.
O-Acetyl-L-homoserine => L-Cystathionine. O-Acetyl-L-homoserine + L-Cysteine <=> L-Cystathionine + Acetate (R03217, EC 2.5.1.48). Catalysed by cystathionine gamma-synthase: A79E_4955.
O-Succinyl-L-homoserine => 2-Oxobutanoate. O-Succinyl-L-homoserine + H2O <=> 2-Oxobutanoate + Succinate + Ammonia (R00999, EC 2.5.1.48). Catalysed by cystathionine gamma-synthase: A79E_4955.
2-Oxobutanoate <=> (S)-2-Aminobutanoate. (S)-2-Aminobutanoate + 2-Oxoglutarate <=> 2-Oxobutanoate + L-Glutamate (R10991, EC 2.6.1.42). Catalysed by branched-chain amino acid aminotransferase: A79E_4920.
(S)-2-Aminobutanoate => gamma-L-Glutamyl-L-2-aminobutyrate. ATP + L-Glutamate + (S)-2-Aminobutanoate <=> ADP + Orthophosphate + gamma-L-Glutamyl-L-2-aminobutyrate (R10993, EC 6.3.2.2). Catalysed by glutamate---cysteine ligase: A79E_1078.
gamma-L-Glutamyl-L-2-aminobutyrate => Ophthalmate. ATP + gamma-L-Glutamyl-L-2-aminobutyrate + Glycine <=> ADP + Orthophosphate + Ophthalmate (R10994, EC 6.3.2.3). Catalysed by glutathione synthase: A79E_0738.
O-Succinyl-L-homoserine => L-Homocysteine. O-Succinyl-L-homoserine + Hydrogen sulfide <=> L-Homocysteine + Succinate (R01288, EC 2.5.1.48). Catalysed by cystathionine gamma-synthase: A79E_4955.
L-Cysteine <=> Pyruvate. L-Cysteine + H2O <=> Hydrogen sulfide + Pyruvate + Ammonia (R00782, EC 4.4.1.1, 4.4.1.13). Catalysed by cystathionine gamma-lyase: A79E_0712; cysteine-S-conjugate beta-lyase: A79E_0694; cysteine-S-conjugate beta-lyase: A79E_2726.
3-Sulfino-L-alanine => 3-Sulfinylpyruvate. 3-Sulfino-L-alanine + 2-Oxoglutarate <=> 3-Sulfinylpyruvate + L-Glutamate (R02619, EC 2.6.1.1). Catalysed by aspartate aminotransferase: A79E_3282.
Mercaptopyruvate => 3-Mercaptolactate. 3-Mercaptolactate + NAD+ <=> Mercaptopyruvate + NADH + H+ (R03104, EC 1.1.1.27). Catalysed by L-lactate dehydrogenase: A79E_2596.
Mercaptopyruvate => Pyruvate. Mercaptopyruvate + Thioredoxin <=> Hydrogen sulfide + Pyruvate + Thioredoxin disulfide (R03105, EC 2.8.1.2). Catalysed by thiosulfate/3-mercaptopyruvate sulfurtransferase: A79E_1250.
L-Cysteine <=> Mercaptopyruvate. L-Cysteine + 2-Oxoglutarate <=> Mercaptopyruvate + Glutamate (R00896, EC 2.6.1.1). Catalysed by aspartate aminotransferase: A79E_3282.
L-Cysteate <=> 3-Sulfopyruvate. L-Cysteate + 2-Oxoglutarate <=> 3-Sulfopyruvate + L-Glutamate (R02433, EC 2.6.1.1). Catalysed by aspartate aminotransferase: A79E_3282.
L-Cysteine <=> D-Cysteine (R00903, EC 5.1.1.10). Catalysed by amino-acid racemase: A79E_0853.
D-Cysteine => Pyruvate. D-Cysteine + H2O <=> Hydrogen sulfide + Ammonia + Pyruvate (R01874, EC 4.4.1.15). Catalysed by D-cysteine desulfhydrase: A79E_1814.
L-Cystine => Thiocysteine. L-Cystine + H2O <=> Pyruvate + Ammonia + Thiocysteine (R02408, EC 4.4.1.1, 4.4.1.13). Catalysed by cystathionine gamma-lyase: A79E_0712; cysteine-S-conjugate beta-lyase: A79E_0694; cysteine-S-conjugate beta-lyase: A79E_2726.
L-Serine => Dehydroalanine. L-Serine <=> Dehydroalanine + H2O (R00590, EC 4.3.1.17). Catalysed by L-serine dehydratase: A79E_0957, A79E_1903.
O-Phospho-L-serine <=> 3-Phosphonooxypyruvate. O-Phospho-L-serine + 2-Oxoglutarate <=> 3-Phosphonooxypyruvate + L-Glutamate (R04173, EC 2.6.1.52). Catalysed by phosphoserine aminotransferase: A79E_3303.
3-Phosphonooxypyruvate <=> 3-Phospho-D-glycerate. 3-Phospho-D-glycerate + NAD+ <=> 3-Phosphonooxypyruvate + NADH + H+ (R01513, EC 1.1.1.95). Catalysed by D-3-phosphoglycerate dehydrogenase / 2-oxoglutarate reductase: A79E_0759, A79E_2602, A79E_3604, A79E_4027.
O-Phospho-L-serine => L-Cysteine. O-Phospho-L-serine + Hydrogen sulfide <=> L-Cysteine + Orthophosphate (R07274, EC 2.5.1.47). Catalysed by cysteine synthase: A79E_1339, A79E_3874.
O-Acetyl-L-serine => S-Sulfo-L-cysteine. O-Acetyl-L-serine + Thiosulfate <=> S-Sulfo-L-cysteine + Acetate (R03132, EC 2.5.1.144). Catalysed by S-sulfo-L-cysteine synthase (O-acetyl-L-serine-dependent): A79E_1331.
L-Methionine S-oxide => L-Methionine. L-Methionine + Thioredoxin disulfide + H2O <=> L-Methionine S-oxide + Thioredoxin (R02025, EC 1.8.4.14). Catalysed by L-methionine (R)-S-oxide reductase: A79E_1885.
(2R)-3-Sulfolactate <=> 3-Sulfopyruvate. (2R)-3-Sulfolactate + NAD+ <=> 3-Sulfopyruvate + NADH + H+ (R07136, EC 1.1.1.37). Catalysed by malate dehydrogenase: A79E_0469.

Compounds on the reference map, across all species
S-Adenosyl-L-methionine; S-Adenosyl-L-homocysteine; Pyruvate; L-Alanine; L-Aspartate; Glutathione; Sulfate; L-Serine; L-Methionine; Sulfite; L-Cysteine; 2-Oxobutanoate; L-Homocysteine; 5'-Methylthioadenosine; 3-Phospho-D-glycerate; L-Homoserine; Hydrogen sulfide; Methanethiol; L-Aspartate 4-semialdehyde; L-Cystine; L-Cysteate; 3-Sulfino-L-alanine; D-Cysteine; Mercaptopyruvate; O-Acetyl-L-serine; O-Phospho-L-serine; O-Acetyl-L-homoserine; O-Phospho-L-homoserine; O-Succinyl-L-homoserine; S-Adenosylmethioninamine; 4-Methylthio-2-oxobutanoic acid; 1-Aminocyclopropane-1-carboxylate; L-Homocystine; Thiocysteine; Dehydroalanine; L-Cystathionine; (S)-2-Aminobutanoate; L-Methionine S-oxide; 4-Phospho-L-aspartate; 5-Methylthio-D-ribose; N-Formylmethionine; 3-Phosphonooxypyruvate; S-Inosyl-L-homocysteine; S-Ribosyl-L-homocysteine; S-Methyl-5-thio-D-ribose 1-phosphate; S-Methyl-5-thio-D-ribulose 1-phosphate; Nicotianamine; Aminoacyl-L-methionine; S-Glutathionyl-L-cysteine; 3-Sulfinylpyruvate; 3-Sulfopyruvate; 3-Mercaptolactate; S-Sulfo-L-cysteine; Ethylene; 3-(Methylthio)propanoate; Sulfur dioxide; 1-Deoxy-D-xylulose 5-phosphate; HSO3-; (S)-3-Sulfolactate; (2R)-3-Sulfolactate; 1,2-Dihydroxy-5-(methylthio)pent-1-en-3-one; 2,3-Diketo-5-methylthiopentyl-1-phosphate; 2-Hydroxy-3-keto-5-methylthiopentenyl-1-phosphate; N-Acyl-L-homoserine lactone; 5'-S-Methyl-5'-thioinosine; gamma-L-Glutamyl-L-2-aminobutyrate; Ophthalmate; S-Methyl-1-thio-D-xylulose 5-phosphate

The pathway described above: Cysteine and methionine metabolism - Klebsiella pneumoniae subsp. pneumoniae 1084 (serotype K1)
KEGG pathway kpp00270
Class: Metabolism > Amino acid metabolism

Cysteine and methionine are sulfur-containing amino acids. Cysteine is synthesized from serine through different pathways in different organism groups. In bacteria and plants, cysteine is converted from serine (via acetylserine) by transfer of hydrogen sulfide. In animals, methionine-derived homocysteine is used as sulfur source and its condensation product with serine (cystathionine) is converted to cysteine. Cysteine is metabolized to pyruvate in multiple routes. Methionine is an essential amino acid, which animals cannot synthesize. In bacteria and plants, methionine is synthesized from aspartate. S-Adenosylmethionine (SAM), synthesized from methionine and ATP, is a methyl group donor in many important transfer reactions including DNA methylation for regulation of gene expression. SAM may also be used to regenerate methionine in the methionine salvage pathway.

Modules complete in this genome
Cysteine biosynthesis, serine => cysteine (M00021)
Methionine degradation (M00035)
Methionine salvage pathway (M00034)
Cysteine biosynthesis, homocysteine + serine => cysteine (M00338)
Methionine biosynthesis, aspartate => homoserine => methionine (M00017)

Related pathways
Glycolysis / Gluconeogenesis; Alanine, aspartate and glutamate metabolism; Glycine, serine and threonine metabolism; Valine, leucine and isoleucine biosynthesis; Taurine and hypotaurine metabolism; Glutathione metabolism; Pyruvate metabolism; Propanoate metabolism; Pantothenate and CoA biosynthesis; Terpenoid backbone biosynthesis; Sulfur metabolism
